Biosynthesis of amino acids - Methanococcoides mangrovi FTZ1
KEGG pathway mmap01230
Organism: Methanococcoides mangrovi FTZ1
The steps and any description are KEGG's general ones. This genome's genes are matched to them by orthology.
Only part of this genome's gene assignments is listed here.
Class: Pathway map

This map presents a modular architecture of the biosynthesis pathways of twenty amino acids, which may be viewed as consisting of the core part and its extensions. The core part is the KEGG module for conversion of three-carbon compounds from glyceraldehyde-3P to pyruvate, together with the pathways around serine and glycine. This KEGG module is the most conserved one in the KEGG MODULE database and is found in almost all the completely sequenced genomes. The extensions are the pathways containing the reaction modules RM001, RM033, RM032, and RM002 for biosynthesis of branched-chain amino acids (left) and basic amino acids (bottom), and the pathways for biosynthesis of histidine and aromatic amino acids (top right). It is interesting to note that the so-called essential amino acids that cannot be synthesized in human and other organisms generally appear in these extensions. Furthermore, the bottom extension of basic amino acids appears to be most divergent containing multiple pathways for lysine biosynthesis and multiple gene sets for arginine biosynthesis.

## Reactions
- (2S,4S)-4-Hydroxy-2,3,4,5-tetrahydrodipicolinate => 2,3,4,5-Tetrahydrodipicolinate. 2,3,4,5-Tetrahydrodipicolinate + NAD+ + H2O <=> (2S,4S)-4-Hydroxy-2,3,4,5-tetrahydrodipicolinate + NADH + H+ (R04198, EC 1.17.1.8). Catalysed by 4-hydroxy-tetrahydrodipicolinate reductase: dapB (ACR3I3_11995).
- (2S,4S)-4-Hydroxy-2,3,4,5-tetrahydrodipicolinate => 2,3,4,5-Tetrahydrodipicolinate. 2,3,4,5-Tetrahydrodipicolinate + NADP+ + H2O <=> (2S,4S)-4-Hydroxy-2,3,4,5-tetrahydrodipicolinate + NADPH + H+ (R04199, EC 1.17.1.8). Catalysed by 4-hydroxy-tetrahydrodipicolinate reductase: dapB.
- N-Acetyl-L-glutamate => N-Acetyl-L-glutamate 5-phosphate. ATP + N-Acetyl-L-glutamate <=> ADP + N-Acetyl-L-glutamate 5-phosphate (R02649, EC 2.7.2.8). Catalysed by acetylglutamate kinase: argB (ACR3I3_12040).
- N-Acetyl-L-glutamate 5-phosphate => N-Acetyl-L-glutamate 5-semialdehyde. N-Acetyl-L-glutamate 5-semialdehyde + Orthophosphate + NADP+ <=> N-Acetyl-L-glutamate 5-phosphate + NADPH + H+ (R03443, EC 1.2.1.38). Catalysed by N-acetyl-gamma-glutamyl-phosphate reductase: argC (ACR3I3_04850).
- Glycerone phosphate <=> D-Glyceraldehyde 3-phosphate. D-Glyceraldehyde 3-phosphate <=> Glycerone phosphate (R01015, EC 5.3.1.1). Catalysed by triosephosphate isomerase (TIM): tpiA (ACR3I3_01820).
- 3-Phospho-D-glycerate <=> 2-Phospho-D-glycerate. 2-Phospho-D-glycerate <=> 3-Phospho-D-glycerate (R01518, EC 5.4.2.12). Catalysed by 2,3-bisphosphoglycerate-independent phosphoglycerate mutase: ACR3I3_01880.
- Phosphoenolpyruvate => Pyruvate. ATP + Pyruvate <=> ADP + Phosphoenolpyruvate (R00200, EC 2.7.1.40). Catalysed by pyruvate kinase: pyk (ACR3I3_10680).
- O-Phospho-L-serine => L-Serine. O-Phospho-L-serine + H2O <=> L-Serine + Orthophosphate (R00582, EC 3.1.3.3). Catalysed by phosphoserine phosphatase: serB (ACR3I3_07090).
- Phenylpyruvate => L-Phenylalanine. L-Phenylalanine + 2-Oxoglutarate <=> Phenylpyruvate + L-Glutamate (R00694, EC 2.6.1.9). Catalysed by histidinol-phosphate aminotransferase: hisC (ACR3I3_00990).
- 3-(4-Hydroxyphenyl)pyruvate => L-Tyrosine. L-Tyrosine + 2-Oxoglutarate <=> 3-(4-Hydroxyphenyl)pyruvate + L-Glutamate (R00734, EC 2.6.1.9). Catalysed by histidinol-phosphate aminotransferase: hisC.
- 3-(Imidazol-4-yl)-2-oxopropyl phosphate => L-Histidinol phosphate. L-Histidinol phosphate + 2-Oxoglutarate <=> 3-(Imidazol-4-yl)-2-oxopropyl phosphate + L-Glutamate (R03243, EC 2.6.1.9). Catalysed by histidinol-phosphate aminotransferase: hisC.
